blankName (saracardoso/Metabolic_Models): Formation and hydrolysis of cholesterol esters
Organism: Homo sapiens
173 reactions and 4 genes.

1. MAR03538, EC 3.1.1.13
   cholesterol-ester-laur + H2O => cholesterol + H+ + lauric acid  (lysosome)
   Genes: LIPA or CEL

2. MAR03539, EC 3.1.1.13
   cholesterol-ester-tridec + H2O => cholesterol + H+ + tridecylic acid  (lysosome)
   Genes: LIPA or CEL

3. MAR03540, EC 3.1.1.13
   cholesterol-ester-myrist + H2O => cholesterol + H+ + myristic acid  (lysosome)
   Genes: LIPA or CEL

4. MAR03541, EC 3.1.1.13
   cholesterol-ester-9-tetrade + H2O => (9E)-tetradecenoic acid + cholesterol + H+  (lysosome)
   Genes: LIPA or CEL

5. MAR03542, EC 3.1.1.13
   cholesterol-ester-7-tetrade + H2O => (7Z)-tetradecenoic acid + cholesterol + H+  (lysosome)
   Genes: LIPA or CEL

6. MAR03543, EC 3.1.1.13
   cholesterol-ester-5-tetra + H2O => cholesterol + H+ + physeteric acid  (lysosome)
   Genes: LIPA or CEL

7. MAR03544, EC 3.1.1.13
   cholesterol-ester-penta + H2O => cholesterol + H+ + pentadecylic acid  (lysosome)
   Genes: LIPA or CEL

8. MAR03545, EC 3.1.1.13
   cholesterol-ester-palm + H2O => cholesterol + H+ + palmitate  (lysosome)
   Genes: LIPA or CEL
   Evidence: PMID 11230747, 8112342

9. MAR03546, EC 3.1.1.13
   cholesterol-ester-7-hexa + H2O => 7-palmitoleic acid + cholesterol + H+  (lysosome)
   Genes: LIPA or CEL

10. MAR03547, EC 3.1.1.13
   cholesterol-ester-palmn + H2O => cholesterol + H+ + palmitolate  (lysosome)
   Genes: LIPA or CEL

11. MAR03548, EC 3.1.1.13
   cholesterol-ester-hepta + H2O => cholesterol + H+ + margaric acid  (lysosome)
   Genes: LIPA or CEL

12. MAR03549, EC 3.1.1.13
   cholesterol-ester-10-hepta + H2O => (10Z)-heptadecenoic acid + cholesterol + H+  (lysosome)
   Genes: LIPA or CEL

13. MAR03550, EC 3.1.1.13
   cholesterol-ester-9-heptade + H2O => 9-heptadecylenic acid + cholesterol + H+  (lysosome)
   Genes: LIPA or CEL

14. MAR03551, EC 3.1.1.13
   cholesterol-ester-stea + H2O => cholesterol + H+ + stearate  (lysosome)
   Genes: LIPA or CEL
   Evidence: PMID 11230747, 8112342

15. MAR03552, EC 3.1.1.13
   cholesterol-ester-ol + H2O => cholesterol + H+ + oleate  (lysosome)
   Genes: LIPA or CEL
   Evidence: PMID 11230747, 8112342

16. MAR03553, EC 3.1.1.13
   cholesterol-ester-13-octade + H2O => (13Z)-octadecenoic acid + cholesterol + H+  (lysosome)
   Genes: LIPA or CEL

17. MAR03554, EC 3.1.1.13
   cholesterol-ester-cis-vac + H2O => cholesterol + cis-vaccenic acid + H+  (lysosome)
   Genes: LIPA or CEL

18. MAR03555, EC 3.1.1.13
   cholesterol-ester-9-octa + H2O => cholesterol + elaidate + H+  (lysosome)
   Genes: LIPA or CEL

19. MAR03556, EC 3.1.1.13
   cholesterol-ester-7-octade + H2O => (7Z)-octadecenoic acid + cholesterol + H+  (lysosome)
   Genes: LIPA or CEL

20. MAR03557, EC 3.1.1.13
   cholesterol-ester-6,9-octa + H2O => (6Z,9Z)-octadecadienoic acid + cholesterol + H+  (lysosome)
   Genes: LIPA or CEL

21. MAR03558, EC 3.1.1.13
   cholesterol-ester-nanode + H2O => cholesterol + H+ + nonadecylic acid  (lysosome)
   Genes: LIPA or CEL

22. MAR03559, EC 3.1.1.13
   cholesterol-ester-eico + H2O => cholesterol + eicosanoate + H+  (lysosome)
   Genes: LIPA or CEL

23. MAR03560, EC 3.1.1.13
   cholesterol-ester-13-eicose + H2O => (13Z)-eicosenoic acid + cholesterol + H+  (lysosome)
   Genes: LIPA or CEL

24. MAR03561, EC 3.1.1.13
   cholesterol-ester-11-eico + H2O => cholesterol + cis-gondoic acid + H+  (lysosome)
   Genes: LIPA or CEL

25. MAR03562, EC 3.1.1.13
   cholesterol-ester-9-eicose + H2O => 9-eicosenoic acid + cholesterol + H+  (lysosome)
   Genes: LIPA or CEL

26. MAR03563, EC 3.1.1.13
   cholesterol-ester-8,11-eico + H2O => 8,11-eicosadienoic acid + cholesterol + H+  (lysosome)
   Genes: LIPA or CEL

27. MAR03564, EC 3.1.1.13
   cholesterol-ester-5,8,11-eico + H2O => cholesterol + H+ + mead acid  (lysosome)
   Genes: LIPA or CEL

28. MAR03565, EC 3.1.1.13
   cholesterol-ester-heneico + H2O => cholesterol + H+ + henicosanoic acid  (lysosome)
   Genes: LIPA or CEL

29. MAR03566, EC 3.1.1.13
   cholesterol-ester-docosa + H2O => behenic acid + cholesterol + H+  (lysosome)
   Genes: LIPA or CEL

30. MAR03567, EC 3.1.1.13
   cholesterol-ester-13-docose + H2O => cholesterol + cis-erucic acid + H+  (lysosome)
   Genes: LIPA or CEL

31. MAR03568, EC 3.1.1.13
   cholesterol-ester-11-docose + H2O => cholesterol + cis-cetoleic acid + H+  (lysosome)
   Genes: LIPA or CEL

32. MAR03569, EC 3.1.1.13
   cholesterol-ester-trico + H2O => cholesterol + H+ + tricosanoic acid  (lysosome)
   Genes: LIPA or CEL

33. MAR03570, EC 3.1.1.13
   cholesterol-ester-tetraco + H2O => cholesterol + H+ + lignocerate  (lysosome)
   Genes: LIPA or CEL

34. MAR03571, EC 3.1.1.13
   cholesterol-ester-15-tetra + H2O => cholesterol + H+ + nervonic acid  (lysosome)
   Genes: LIPA or CEL

35. MAR03572, EC 3.1.1.13
   cholesterol-ester-hexacosa + H2O => cerotic acid + cholesterol + H+  (lysosome)
   Genes: LIPA or CEL

36. MAR03573, EC 3.1.1.13
   cholesterol-ester-hexecose + H2O => cholesterol + H+ + ximenic acid  (lysosome)
   Genes: LIPA or CEL

37. MAR03574, EC 3.1.1.13
   cholesterol-ester-linolen + H2O => cholesterol + H+ + linolenate  (lysosome)
   Genes: LIPA or CEL

38. MAR03575, EC 3.1.1.13
   cholesterol-ester-6,9,12,15-octa + H2O => cholesterol + H+ + stearidonic acid  (lysosome)
   Genes: LIPA or CEL

39. MAR03576, EC 3.1.1.13
   cholesterol-ester-8,11,14,17-eico + H2O => cholesterol + H+ + omega-3-arachidonic acid  (lysosome)
   Genes: LIPA or CEL

40. MAR03577, EC 3.1.1.13
   cholesterol-ester-5,8,11,14,17-eico + H2O => cholesterol + EPA + H+  (lysosome)
   Genes: LIPA or CEL

41. MAR03578, EC 3.1.1.13
   cholesterol-ester-7,10,13,16,19-docosa + H2O => cholesterol + DPA + H+  (lysosome)
   Genes: LIPA or CEL

42. MAR03579, EC 3.1.1.13
   cholesterol-ester-9,12,15,18,21-tetra + H2O => (9Z,12Z,15Z,18Z,21Z)-TPA + cholesterol + H+  (lysosome)
   Genes: LIPA or CEL

43. MAR03580, EC 3.1.1.13
   cholesterol-ester-6,9,12,15,18,21-tetra + H2O => (6Z,9Z,12Z,15Z,18Z,21Z)-THA + cholesterol + H+  (lysosome)
   Genes: LIPA or CEL

44. MAR03581, EC 3.1.1.13
   cholesterol-ester-4,7,10,13,16,19-doco + H2O => cholesterol + DHA + H+  (lysosome)
   Genes: LIPA or CEL

45. MAR03582, EC 3.1.1.13
   cholesterol-ester-11,14,17-eico + H2O => (11Z,14Z,17Z)-eicosatrienoic acid + cholesterol + H+  (lysosome)
   Genes: LIPA or CEL

46. MAR03583, EC 3.1.1.13
   cholesterol-ester-13,16,19-doco + H2O => 13,16,19-docosatrienoic acid + cholesterol + H+  (lysosome)
   Genes: LIPA or CEL

47. MAR03584, EC 3.1.1.13
   cholesterol-ester-10,13,16,19-docosa + H2O => 10,13,16,19-docosatetraenoic acid + cholesterol + H+  (lysosome)
   Genes: LIPA or CEL

48. MAR03585, EC 3.1.1.13
   cholesterol-ester-12,15,18,21-tetracosa + H2O => 12,15,18,21-tetracosatetraenoic acid + cholesterol + H+  (lysosome)
   Genes: LIPA or CEL

49. MAR03586, EC 3.1.1.13
   cholesterol-ester-lin + H2O => cholesterol + H+ + linoleate  (lysosome)
   Genes: LIPA or CEL
   Evidence: PMID 11230747, 8112342

50. MAR03587, EC 3.1.1.13
   cholesterol-ester-gamma-lin + H2O => cholesterol + gamma-linolenate + H+  (lysosome)
   Genes: LIPA or CEL

51. MAR03588, EC 3.1.1.13
   cholesterol-ester-dihomo-gamma + H2O => cholesterol + dihomo-gamma-linolenate + H+  (lysosome)
   Genes: LIPA or CEL

52. MAR03589, EC 3.1.1.13
   cholesterol-ester-arach + H2O => arachidonate + cholesterol + H+  (lysosome)
   Genes: LIPA or CEL
   Evidence: PMID 11230747, 8112342

53. MAR03590, EC 3.1.1.13
   cholesterol-ester-7,10,13,16-docosa + H2O => adrenic acid + cholesterol + H+  (lysosome)
   Genes: LIPA or CEL

54. MAR03591, EC 3.1.1.13
   cholesterol-ester-9,12,15,18-tetraco + H2O => (9Z,12Z,15Z,18Z)-TTA + cholesterol + H+  (lysosome)
   Genes: LIPA or CEL

55. MAR03592, EC 3.1.1.13
   cholesterol-ester-6,9,12,15,18-tetraco + H2O => (6Z,9Z,12Z,15Z,18Z)-TPA + cholesterol + H+  (lysosome)
   Genes: LIPA or CEL

56. MAR03593, EC 3.1.1.13
   cholesterol-ester-4,7,10,13,16-docosa + H2O => (4Z,7Z,10Z,13Z,16Z)-DPA + cholesterol + H+  (lysosome)
   Genes: LIPA or CEL

57. MAR03594, EC 3.1.1.13
   cholesterol-ester-11,14-eicosa + H2O => (11Z,14Z)-eicosadienoic acid + cholesterol + H+  (lysosome)
   Genes: LIPA or CEL

58. MAR03595, EC 3.1.1.13
   cholesterol-ester-13,16-docosa + H2O => (13Z,16Z)-docosadienoic acid + cholesterol + H+  (lysosome)
   Genes: LIPA or CEL

59. MAR03596, EC 3.1.1.13
   cholesterol-ester-10,13,16-docosa + H2O => 10,13,16-docosatriynoic acid + cholesterol + H+  (lysosome)
   Genes: LIPA or CEL

60. MAR03625, EC 2.3.1.26
   cholesterol + lauroyl-CoA => cholesterol-ester-laur + CoA  (endoplasmic reticulum)
   Genes: SOAT1 or SOAT2 Closed in the default model.

61. MAR03684, EC 3.1.1.13
   cholesterol-ester-laur + H2O => cholesterol + H+ + lauric acid  (endoplasmic reticulum)
   Genes: LIPA or CEL Closed in the default model.

62. MAR03626, EC 2.3.1.26
   cholesterol + tridecanoyl-CoA => cholesterol-ester-tridec + CoA  (endoplasmic reticulum)
   Genes: SOAT1 or SOAT2 Closed in the default model.

63. MAR03685, EC 3.1.1.13
   cholesterol-ester-tridec + H2O => cholesterol + H+ + tridecylic acid  (endoplasmic reticulum)
   Genes: LIPA or CEL Closed in the default model.

64. MAR03627, EC 2.3.1.26
   cholesterol + myristoyl-CoA => cholesterol-ester-myrist + CoA  (endoplasmic reticulum)
   Genes: SOAT1 or SOAT2 Closed in the default model.

65. MAR03686, EC 3.1.1.13
   cholesterol-ester-myrist + H2O => cholesterol + H+ + myristic acid  (endoplasmic reticulum)
   Genes: LIPA or CEL Closed in the default model.

66. MAR03628, EC 2.3.1.26
   (9E)-tetradecenoyl-CoA + cholesterol => cholesterol-ester-9-tetrade + CoA  (endoplasmic reticulum)
   Genes: SOAT1 or SOAT2 Closed in the default model.

67. MAR03687, EC 3.1.1.13
   cholesterol-ester-9-tetrade + H2O => (9E)-tetradecenoic acid + cholesterol + H+  (endoplasmic reticulum)
   Genes: LIPA or CEL Closed in the default model.

68. MAR03629, EC 2.3.1.26
   (7Z)-tetradecenoyl-CoA + cholesterol => cholesterol-ester-7-tetrade + CoA  (endoplasmic reticulum)
   Genes: SOAT1 or SOAT2 Closed in the default model.

69. MAR03688, EC 3.1.1.13
   cholesterol-ester-7-tetrade + H2O => (7Z)-tetradecenoic acid + cholesterol + H+  (endoplasmic reticulum)
   Genes: LIPA or CEL Closed in the default model.

70. MAR03630, EC 2.3.1.26
   5-tetradecenoyl-CoA + cholesterol => cholesterol-ester-5-tetra + CoA  (endoplasmic reticulum)
   Genes: SOAT1 or SOAT2 Closed in the default model.

71. MAR03689, EC 3.1.1.13
   cholesterol-ester-5-tetra + H2O => cholesterol + H+ + physeteric acid  (endoplasmic reticulum)
   Genes: LIPA or CEL Closed in the default model.

72. MAR03631, EC 2.3.1.26
   cholesterol + pentadecanoyl-CoA => cholesterol-ester-penta + CoA  (endoplasmic reticulum)
   Genes: SOAT1 or SOAT2 Closed in the default model.

73. MAR03690, EC 3.1.1.13
   cholesterol-ester-penta + H2O => cholesterol + H+ + pentadecylic acid  (endoplasmic reticulum)
   Genes: LIPA or CEL Closed in the default model.

74. MAR03632, EC 2.3.1.26
   cholesterol + palmitoyl-CoA => cholesterol-ester-palm + CoA  (endoplasmic reticulum)
   Genes: SOAT1 or SOAT2
   Evidence: PMID 2760547, 7822296, 9242919 Closed in the default model.

75. MAR03691, EC 3.1.1.13
   cholesterol-ester-palm + H2O => cholesterol + H+ + palmitate  (endoplasmic reticulum)
   Genes: LIPA or CEL
   Evidence: PMID 11230747, 8112342 Closed in the default model.

76. MAR03633, EC 2.3.1.26
   7-hexadecenoyl-CoA + cholesterol => cholesterol-ester-7-hexa + CoA  (endoplasmic reticulum)
   Genes: SOAT1 or SOAT2 Closed in the default model.

77. MAR03692, EC 3.1.1.13
   cholesterol-ester-7-hexa + H2O => 7-palmitoleic acid + cholesterol + H+  (endoplasmic reticulum)
   Genes: LIPA or CEL Closed in the default model.

78. MAR03634, EC 2.3.1.26
   cholesterol + palmitoleoyl-CoA => cholesterol-ester-palmn + CoA  (endoplasmic reticulum)
   Genes: SOAT1 or SOAT2
   Evidence: PMID 2760547, 7822296, 9242919 Closed in the default model.

79. MAR03693, EC 3.1.1.13
   cholesterol-ester-palmn + H2O => cholesterol + H+ + palmitolate  (endoplasmic reticulum)
   Genes: LIPA or CEL
   Evidence: PMID 11230747, 8112342 Closed in the default model.

80. MAR03635, EC 2.3.1.26
   cholesterol + heptadecanoyl-CoA => cholesterol-ester-hepta + CoA  (endoplasmic reticulum)
   Genes: SOAT1 or SOAT2 Closed in the default model.

81. MAR03694, EC 3.1.1.13
   cholesterol-ester-hepta + H2O => cholesterol + H+ + margaric acid  (endoplasmic reticulum)
   Genes: LIPA or CEL Closed in the default model.

82. MAR03636, EC 2.3.1.26
   (10Z)-heptadecenoyl-CoA + cholesterol => cholesterol-ester-10-hepta + CoA  (endoplasmic reticulum)
   Genes: SOAT1 or SOAT2 Closed in the default model.

83. MAR03695, EC 3.1.1.13
   cholesterol-ester-10-hepta + H2O => (10Z)-heptadecenoic acid + cholesterol + H+  (endoplasmic reticulum)
   Genes: LIPA or CEL Closed in the default model.

84. MAR03637, EC 2.3.1.26
   9-heptadecenoyl-CoA + cholesterol => cholesterol-ester-9-heptade + CoA  (endoplasmic reticulum)
   Genes: SOAT1 or SOAT2 Closed in the default model.

85. MAR03696, EC 3.1.1.13
   cholesterol-ester-9-heptade + H2O => 9-heptadecylenic acid + cholesterol + H+  (endoplasmic reticulum)
   Genes: LIPA or CEL Closed in the default model.

86. MAR03638, EC 2.3.1.26
   cholesterol + stearoyl-CoA => cholesterol-ester-stea + CoA  (endoplasmic reticulum)
   Genes: SOAT1 or SOAT2
   Evidence: PMID 2760547, 7822296, 9242919 Closed in the default model.

87. MAR03697, EC 3.1.1.13
   cholesterol-ester-stea + H2O => cholesterol + H+ + stearate  (endoplasmic reticulum)
   Genes: LIPA or CEL
   Evidence: PMID 11230747, 8112342 Closed in the default model.

88. MAR03639, EC 2.3.1.26
   (13Z)-octadecenoyl-CoA + cholesterol => cholesterol-ester-13-octade + CoA  (endoplasmic reticulum)
   Genes: SOAT1 or SOAT2 Closed in the default model.

89. MAR03698, EC 3.1.1.13
   cholesterol-ester-13-octade + H2O => (13Z)-octadecenoic acid + cholesterol + H+  (endoplasmic reticulum)
   Genes: LIPA or CEL Closed in the default model.

90. MAR03640, EC 2.3.1.26
   cholesterol + cis-vaccenoyl-CoA => cholesterol-ester-cis-vac + CoA  (endoplasmic reticulum)
   Genes: SOAT1 or SOAT2 Closed in the default model.

91. MAR03699, EC 3.1.1.13
   cholesterol-ester-cis-vac + H2O => cholesterol + cis-vaccenic acid + H+  (endoplasmic reticulum)
   Genes: LIPA or CEL Closed in the default model.

92. MAR03641, EC 2.3.1.26
   cholesterol + oleoyl-CoA => cholesterol-ester-ol + CoA  (endoplasmic reticulum)
   Genes: SOAT1 or SOAT2
   Evidence: PMID 2760547, 7822296, 9242919 Closed in the default model.

93. MAR03700, EC 3.1.1.13
   cholesterol-ester-ol + H2O => cholesterol + H+ + oleate  (endoplasmic reticulum)
   Genes: LIPA or CEL
   Evidence: PMID 11230747, 8112342 Closed in the default model.

94. MAR03642, EC 2.3.1.26
   (9E)-octadecenoyl-CoA + cholesterol => cholesterol-ester-9-octa + CoA  (endoplasmic reticulum)
   Genes: SOAT1 or SOAT2 Closed in the default model.

95. MAR03701, EC 3.1.1.13
   cholesterol-ester-9-octa + H2O => cholesterol + elaidate + H+  (endoplasmic reticulum)
   Genes: LIPA or CEL Closed in the default model.

96. MAR03643, EC 2.3.1.26
   (7Z)-octadecenoyl-CoA + cholesterol => cholesterol-ester-7-octade + CoA  (endoplasmic reticulum)
   Genes: SOAT1 or SOAT2 Closed in the default model.

97. MAR03644, EC 2.3.1.26
   (6Z,9Z)-octadecadienoyl-CoA + cholesterol => cholesterol-ester-6,9-octa + CoA  (endoplasmic reticulum)
   Genes: SOAT1 or SOAT2 Closed in the default model.

98. MAR03703, EC 3.1.1.13
   cholesterol-ester-6,9-octa + H2O => (6Z,9Z)-octadecadienoic acid + cholesterol + H+  (endoplasmic reticulum)
   Genes: LIPA or CEL Closed in the default model.

99. MAR03645, EC 2.3.1.26
   cholesterol + nonadecanoyl-CoA => cholesterol-ester-nanode + CoA  (endoplasmic reticulum)
   Genes: SOAT1 or SOAT2 Closed in the default model.

100. MAR03704, EC 3.1.1.13
   cholesterol-ester-nanode + H2O => cholesterol + H+ + nonadecylic acid  (endoplasmic reticulum)
   Genes: LIPA or CEL Closed in the default model.

101. MAR03646, EC 2.3.1.26
   cholesterol + eicosanoyl-CoA => cholesterol-ester-eico + CoA  (endoplasmic reticulum)
   Genes: SOAT1 or SOAT2 Closed in the default model.

102. MAR03705, EC 3.1.1.13
   cholesterol-ester-eico + H2O => cholesterol + eicosanoate + H+  (endoplasmic reticulum)
   Genes: LIPA or CEL Closed in the default model.

103. MAR03647, EC 2.3.1.26
   (13Z)-eicosenoyl-CoA + cholesterol => cholesterol-ester-13-eicose + CoA  (endoplasmic reticulum)
   Genes: SOAT1 or SOAT2 Closed in the default model.

104. MAR03706, EC 3.1.1.13
   cholesterol-ester-13-eicose + H2O => (13Z)-eicosenoic acid + cholesterol + H+  (endoplasmic reticulum)
   Genes: LIPA or CEL Closed in the default model.

105. MAR03648, EC 2.3.1.26
   (11Z)-eicosenoyl-CoA + cholesterol => cholesterol-ester-11-eico + CoA  (endoplasmic reticulum)
   Genes: SOAT1 or SOAT2 Closed in the default model.

106. MAR03707, EC 3.1.1.13
   cholesterol-ester-11-eico + H2O => cholesterol + cis-gondoic acid + H+  (endoplasmic reticulum)
   Genes: LIPA or CEL Closed in the default model.

107. MAR03649, EC 2.3.1.26
   9-eicosenoyl-CoA + cholesterol => cholesterol-ester-9-eicose + CoA  (endoplasmic reticulum)
   Genes: SOAT1 or SOAT2 Closed in the default model.

108. MAR03708, EC 3.1.1.13
   cholesterol-ester-9-eicose + H2O => 9-eicosenoic acid + cholesterol + H+  (endoplasmic reticulum)
   Genes: LIPA or CEL Closed in the default model.

109. MAR03650, EC 2.3.1.26
   (8Z,11Z)-eicosadienoyl-CoA + cholesterol => cholesterol-ester-8,11-eico + CoA  (endoplasmic reticulum)
   Genes: SOAT1 or SOAT2 Closed in the default model.

110. MAR03709, EC 3.1.1.13
   cholesterol-ester-8,11-eico + H2O => 8,11-eicosadienoic acid + cholesterol + H+  (endoplasmic reticulum)
   Genes: LIPA or CEL Closed in the default model.

111. MAR03651, EC 2.3.1.26
   (5Z,8Z,11Z)-eicosatrienoyl-CoA + cholesterol => cholesterol-ester-5,8,11-eico + CoA  (endoplasmic reticulum)
   Genes: SOAT1 or SOAT2 Closed in the default model.

112. MAR03710, EC 3.1.1.13
   cholesterol-ester-5,8,11-eico + H2O => cholesterol + H+ + mead acid  (endoplasmic reticulum)
   Genes: LIPA or CEL Closed in the default model.

113. MAR03652, EC 2.3.1.26
   cholesterol + heneicosanoyl-CoA => cholesterol-ester-heneico + CoA  (endoplasmic reticulum)
   Genes: SOAT1 or SOAT2 Closed in the default model.

114. MAR03711, EC 3.1.1.13
   cholesterol-ester-heneico + H2O => cholesterol + H+ + henicosanoic acid  (endoplasmic reticulum)
   Genes: LIPA or CEL Closed in the default model.

115. MAR03653, EC 2.3.1.26
   cholesterol + docosanoyl-CoA => cholesterol-ester-docosa + CoA  (endoplasmic reticulum)
   Genes: SOAT1 or SOAT2 Closed in the default model.

116. MAR03712, EC 3.1.1.13
   cholesterol-ester-docosa + H2O => behenic acid + cholesterol + H+  (endoplasmic reticulum)
   Genes: LIPA or CEL Closed in the default model.

117. MAR03654, EC 2.3.1.26
   (13Z)-docosenoyl-CoA + cholesterol => cholesterol-ester-13-docose + CoA  (endoplasmic reticulum)
   Genes: SOAT1 or SOAT2 Closed in the default model.

118. MAR03713, EC 3.1.1.13
   cholesterol-ester-13-docose + H2O => cholesterol + cis-erucic acid + H+  (endoplasmic reticulum)
   Genes: LIPA or CEL Closed in the default model.

119. MAR03655, EC 2.3.1.26
   (11Z)-docosenoyl-CoA + cholesterol => cholesterol-ester-11-docose + CoA  (endoplasmic reticulum)
   Genes: SOAT1 or SOAT2 Closed in the default model.

120. MAR03714, EC 3.1.1.13
   cholesterol-ester-11-docose + H2O => cholesterol + cis-cetoleic acid + H+  (endoplasmic reticulum)
   Genes: LIPA or CEL Closed in the default model.

121. MAR03656, EC 2.3.1.26
   cholesterol + tricosanoyl-CoA => cholesterol-ester-trico + CoA  (endoplasmic reticulum)
   Genes: SOAT1 or SOAT2 Closed in the default model.

122. MAR03715, EC 3.1.1.13
   cholesterol-ester-trico + H2O => cholesterol + H+ + tricosanoic acid  (endoplasmic reticulum)
   Genes: LIPA or CEL Closed in the default model.

123. MAR03657, EC 2.3.1.26
   cholesterol + tetracosanoyl-CoA => cholesterol-ester-tetraco + CoA  (endoplasmic reticulum)
   Genes: SOAT1 or SOAT2 Closed in the default model.

124. MAR03716, EC 3.1.1.13
   cholesterol-ester-tetraco + H2O => cholesterol + H+ + lignocerate  (endoplasmic reticulum)
   Genes: LIPA or CEL Closed in the default model.

125. MAR03658, EC 2.3.1.26
   (15Z)-tetracosenoyl-CoA + cholesterol => cholesterol-ester-15-tetra + CoA  (endoplasmic reticulum)
   Genes: SOAT1 or SOAT2 Closed in the default model.

126. MAR03717, EC 3.1.1.13
   cholesterol-ester-15-tetra + H2O => cholesterol + H+ + nervonic acid  (endoplasmic reticulum)
   Genes: LIPA or CEL Closed in the default model.

127. MAR03659, EC 2.3.1.26
   cholesterol + hexacosanoyl-CoA => cholesterol-ester-hexacosa + CoA  (endoplasmic reticulum)
   Genes: SOAT1 or SOAT2 Closed in the default model.

128. MAR03718, EC 3.1.1.13
   cholesterol-ester-hexacosa + H2O => cerotic acid + cholesterol + H+  (endoplasmic reticulum)
   Genes: LIPA or CEL Closed in the default model.

129. MAR03660, EC 2.3.1.26
   cholesterol + hexacosenoyl-CoA => cholesterol-ester-hexecose + CoA  (endoplasmic reticulum)
   Genes: SOAT1 or SOAT2 Closed in the default model.

130. MAR03719, EC 3.1.1.13
   cholesterol-ester-hexecose + H2O => cholesterol + H+ + ximenic acid  (endoplasmic reticulum)
   Genes: LIPA or CEL Closed in the default model.

131. MAR03661, EC 2.3.1.26
   cholesterol + linolenoyl-CoA => cholesterol-ester-linolen + CoA  (endoplasmic reticulum)
   Genes: SOAT1 or SOAT2
   Evidence: PMID 2760547, 7822296, 9242919 Closed in the default model.

132. MAR03720, EC 3.1.1.13
   cholesterol-ester-linolen + H2O => cholesterol + H+ + linolenate  (endoplasmic reticulum)
   Genes: LIPA or CEL
   Evidence: PMID 11230747, 8112342 Closed in the default model.

133. MAR03662, EC 2.3.1.26
   (6Z,9Z,12Z,15Z)-octadecatetraenoyl-CoA + cholesterol => cholesterol-ester-6,9,12,15-octa + CoA  (endoplasmic reticulum)
   Genes: SOAT1 or SOAT2 Closed in the default model.

134. MAR03721, EC 3.1.1.13
   cholesterol-ester-6,9,12,15-octa + H2O => cholesterol + H+ + stearidonic acid  (endoplasmic reticulum)
   Genes: LIPA or CEL Closed in the default model.

135. MAR03663, EC 2.3.1.26
   (8Z,11Z,14Z,17Z)-eicosatetraenoyl-CoA + cholesterol => cholesterol-ester-8,11,14,17-eico + CoA  (endoplasmic reticulum)
   Genes: SOAT1 or SOAT2 Closed in the default model.

136. MAR03722, EC 3.1.1.13
   cholesterol-ester-8,11,14,17-eico + H2O => cholesterol + H+ + omega-3-arachidonic acid  (endoplasmic reticulum)
   Genes: LIPA or CEL Closed in the default model.

137. MAR03664, EC 2.3.1.26
   (5Z,8Z,11Z,14Z,17Z)-eicosapentaenoyl-CoA + cholesterol => cholesterol-ester-5,8,11,14,17-eico + CoA  (endoplasmic reticulum)
   Genes: SOAT1 or SOAT2 Closed in the default model.

138. MAR03723, EC 3.1.1.13
   cholesterol-ester-5,8,11,14,17-eico + H2O => cholesterol + EPA + H+  (endoplasmic reticulum)
   Genes: LIPA or CEL Closed in the default model.

139. MAR03665, EC 2.3.1.26
   (7Z,10Z,13Z,16Z,19Z)-docosapentaenoyl-CoA + cholesterol => cholesterol-ester-7,10,13,16,19-docosa + CoA  (endoplasmic reticulum)
   Genes: SOAT1 or SOAT2 Closed in the default model.

140. MAR03724, EC 3.1.1.13
   cholesterol-ester-7,10,13,16,19-docosa + H2O => cholesterol + DPA + H+  (endoplasmic reticulum)
   Genes: LIPA or CEL Closed in the default model.

141. MAR03666, EC 2.3.1.26
   (9Z,12Z,15Z,18Z,21Z)-tetracosapentaenoyl-CoA + cholesterol => cholesterol-ester-9,12,15,18,21-tetra + CoA  (endoplasmic reticulum)
   Genes: SOAT1 or SOAT2 Closed in the default model.

142. MAR03725, EC 3.1.1.13
   cholesterol-ester-9,12,15,18,21-tetra + H2O => (9Z,12Z,15Z,18Z,21Z)-TPA + cholesterol + H+  (endoplasmic reticulum)
   Genes: LIPA or CEL Closed in the default model.

143. MAR03667, EC 2.3.1.26
   (6Z,9Z,12Z,15Z,18Z,21Z)-tetracosahexaenoyl-CoA + cholesterol => cholesterol-ester-6,9,12,15,18,21-tetra + CoA  (endoplasmic reticulum)
   Genes: SOAT1 or SOAT2 Closed in the default model.

144. MAR03726, EC 3.1.1.13
   cholesterol-ester-6,9,12,15,18,21-tetra + H2O => (6Z,9Z,12Z,15Z,18Z,21Z)-THA + cholesterol + H+  (endoplasmic reticulum)
   Genes: LIPA or CEL Closed in the default model.

145. MAR03668, EC 2.3.1.26
   (4Z,7Z,10Z,13Z,16Z,19Z)-docosahexaenoyl-CoA + cholesterol => cholesterol-ester-4,7,10,13,16,19-doco + CoA  (endoplasmic reticulum)
   Genes: SOAT1 or SOAT2 Closed in the default model.

146. MAR03727, EC 3.1.1.13
   cholesterol-ester-4,7,10,13,16,19-doco + H2O => cholesterol + DHA + H+  (endoplasmic reticulum)
   Genes: LIPA or CEL Closed in the default model.

147. MAR03669, EC 2.3.1.26
   (11Z,14Z,17Z)-eicosatrienoyl-CoA + cholesterol => cholesterol-ester-11,14,17-eico + CoA  (endoplasmic reticulum)
   Genes: SOAT1 or SOAT2 Closed in the default model.

148. MAR03728, EC 3.1.1.13
   cholesterol-ester-11,14,17-eico + H2O => (11Z,14Z,17Z)-eicosatrienoic acid + cholesterol + H+  (endoplasmic reticulum)
   Genes: LIPA or CEL Closed in the default model.

149. MAR03670, EC 2.3.1.26
   13,16,19-docosatrienoyl-CoA + cholesterol => cholesterol-ester-13,16,19-doco + CoA  (endoplasmic reticulum)
   Genes: SOAT1 or SOAT2 Closed in the default model.

150. MAR03729, EC 3.1.1.13
   cholesterol-ester-13,16,19-doco + H2O => 13,16,19-docosatrienoic acid + cholesterol + H+  (endoplasmic reticulum)
   Genes: LIPA or CEL Closed in the default model.

151. MAR03671, EC 2.3.1.26
   10,13,16,19-docosatetraenoyl-CoA + cholesterol => cholesterol-ester-10,13,16,19-docosa + CoA  (endoplasmic reticulum)
   Genes: SOAT1 or SOAT2 Closed in the default model.

152. MAR03672, EC 2.3.1.26
   12,15,18,21-tetracosatetraenoyl-CoA + cholesterol => cholesterol-ester-12,15,18,21-tetracosa + CoA  (endoplasmic reticulum)
   Genes: SOAT1 or SOAT2 Closed in the default model.

153. MAR03673, EC 2.3.1.26
   cholesterol + linoleoyl-CoA => cholesterol-ester-lin + CoA  (endoplasmic reticulum)
   Genes: SOAT1 or SOAT2
   Evidence: PMID 2760547, 7822296, 9242919 Closed in the default model.

154. MAR03732, EC 3.1.1.13
   cholesterol-ester-lin + H2O => cholesterol + H+ + linoleate  (endoplasmic reticulum)
   Genes: LIPA or CEL
   Evidence: PMID 11230747, 8112342 Closed in the default model.

155. MAR03674, EC 2.3.1.26
   cholesterol + gamma-linolenoyl-CoA => cholesterol-ester-gamma-lin + CoA  (endoplasmic reticulum)
   Genes: SOAT1 or SOAT2
   Evidence: PMID 2760547, 7822296, 9242919 Closed in the default model.

156. MAR03733, EC 3.1.1.13
   cholesterol-ester-gamma-lin + H2O => cholesterol + gamma-linolenate + H+  (endoplasmic reticulum)
   Genes: LIPA or CEL
   Evidence: PMID 11230747, 8112342 Closed in the default model.

157. MAR03675, EC 2.3.1.26
   cholesterol + dihomo-gamma-linolenoyl-CoA => cholesterol-ester-dihomo-gamma + CoA  (endoplasmic reticulum)
   Genes: SOAT1 or SOAT2 Closed in the default model.

158. MAR03734, EC 3.1.1.13
   cholesterol-ester-dihomo-gamma + H2O => cholesterol + dihomo-gamma-linolenate + H+  (endoplasmic reticulum)
   Genes: LIPA or CEL Closed in the default model.

159. MAR03676, EC 2.3.1.26
   arachidonyl-CoA + cholesterol => cholesterol-ester-arach + CoA  (endoplasmic reticulum)
   Genes: SOAT1 or SOAT2
   Evidence: PMID 2760547, 7822296, 9242919 Closed in the default model.

160. MAR03735, EC 3.1.1.13
   cholesterol-ester-arach + H2O => arachidonate + cholesterol + H+  (endoplasmic reticulum)
   Genes: LIPA or CEL
   Evidence: PMID 11230747, 8112342 Closed in the default model.

161. MAR03677, EC 2.3.1.26
   (7Z,10Z,13Z,16Z)-docosatetraenoyl-CoA + cholesterol => cholesterol-ester-7,10,13,16-docosa + CoA  (endoplasmic reticulum)
   Genes: SOAT1 or SOAT2 Closed in the default model.

162. MAR03736, EC 3.1.1.13
   cholesterol-ester-7,10,13,16-docosa + H2O => adrenic acid + cholesterol + H+  (endoplasmic reticulum)
   Genes: LIPA or CEL Closed in the default model.

163. MAR03678, EC 2.3.1.26
   (9Z,12Z,15Z,18Z)-tetracosatetraenoyl-CoA + cholesterol => cholesterol-ester-9,12,15,18-tetraco + CoA  (endoplasmic reticulum)
   Genes: SOAT1 or SOAT2 Closed in the default model.

164. MAR03737, EC 3.1.1.13
   cholesterol-ester-9,12,15,18-tetraco + H2O => (9Z,12Z,15Z,18Z)-TTA + cholesterol + H+  (endoplasmic reticulum)
   Genes: LIPA or CEL Closed in the default model.

165. MAR03679, EC 2.3.1.26
   (6Z,9Z,12Z,15Z,18Z)-tetracosapentaenoyl-CoA + cholesterol => cholesterol-ester-6,9,12,15,18-tetraco + CoA  (endoplasmic reticulum)
   Genes: SOAT1 or SOAT2 Closed in the default model.

166. MAR03738, EC 3.1.1.13
   cholesterol-ester-6,9,12,15,18-tetraco + H2O => (6Z,9Z,12Z,15Z,18Z)-TPA + cholesterol + H+  (endoplasmic reticulum)
   Genes: LIPA or CEL Closed in the default model.

167. MAR03680, EC 2.3.1.26
   (4Z,7Z,10Z,13Z,16Z)-docosapentaenoyl-CoA + cholesterol => cholesterol-ester-4,7,10,13,16-docosa + CoA  (endoplasmic reticulum)
   Genes: SOAT1 or SOAT2 Closed in the default model.

168. MAR03739, EC 3.1.1.13
   cholesterol-ester-4,7,10,13,16-docosa + H2O => (4Z,7Z,10Z,13Z,16Z)-DPA + cholesterol + H+  (endoplasmic reticulum)
   Genes: LIPA or CEL Closed in the default model.

169. MAR03681, EC 2.3.1.26
   (11Z,14Z)-eicosadienoyl-CoA + cholesterol => cholesterol-ester-11,14-eicosa + CoA  (endoplasmic reticulum)
   Genes: SOAT1 or SOAT2 Closed in the default model.

170. MAR03740, EC 3.1.1.13
   cholesterol-ester-11,14-eicosa + H2O => (11Z,14Z)-eicosadienoic acid + cholesterol + H+  (endoplasmic reticulum)
   Genes: LIPA or CEL Closed in the default model.

171. MAR03682, EC 2.3.1.26
   (13Z,16Z)-docosadienoyl-CoA + cholesterol => cholesterol-ester-13,16-docosa + CoA  (endoplasmic reticulum)
   Genes: SOAT1 or SOAT2 Closed in the default model.

172. MAR03741, EC 3.1.1.13
   cholesterol-ester-13,16-docosa + H2O => (13Z,16Z)-docosadienoic acid + cholesterol + H+  (endoplasmic reticulum)
   Genes: LIPA or CEL Closed in the default model.

173. MAR03683, EC 2.3.1.26
   10,13,16-docosatrienoyl-CoA + cholesterol => cholesterol-ester-10,13,16-docosa + CoA  (endoplasmic reticulum)
   Genes: SOAT1 or SOAT2 Closed in the default model.